KBase model GCF_000016405.1: Riboflavin metabolism
Organism: Cereibacter sphaeroides ATCC 17025
9 reactions and 6 genes.
The model file names no subsystems; reactions are grouped by the subsystem or pathway that their identifiers have in BiGG, VMH, KEGG or MetaCyc, so a group may be only a fragment of its pathway.

reaction | equation | compartment | EC | gene rule | PMID
rxn05040_c0: D-ribulose 5-phosphate formate-lyase (L-3,4-dihydroxybutan-2-one 4-phosphate-forming) | D-Ribulose5-phosphate -> Formate + H+ + 3-4-dihydroxy-2-butanone4-phosphate | cytosol | 4.1.99.12 | RSPH17025_RS02125 and RSPH17025_RS15980 | -
rxn03080_c0: 5-amino-6-(D-ribitylamino)uracil butanedionetransferase | 4--1-D-Ribitylamino-5-aminouracil + 3-4-dihydroxy-2-butanone4-phosphate <-> 2 H2O + Phosphate + H+ + 6-7-Dimethyl-8--1-D-ribityllumazine | cytosol | 2.5.1.78 | RSPH17025_RS02130 | -
rxn00048_c0: 6,7-Dimethyl-8-(1-D-ribityl)lumazine:6,7-dimethyl-8-(1-D-ribityl)lumazine 2,3-butanediyltransferase | H+ + 2 6-7-Dimethyl-8--1-D-ribityllumazine -> Riboflavin + 4--1-D-Ribitylamino-5-aminouracil | cytosol | 2.5.1.9 | RSPH17025_RS02110 | -
rxn00392_c0: ATP:riboflavin 5'-phosphotransferase | ATP + Riboflavin <-> ADP + FMN + H+ | cytosol | 2.7.1.26 | RSPH17025_RS11200 | -
rxn00122_c0: ATP:FMN adenylyltransferase | ATP + FMN -> PPi + FAD | cytosol | 2.7.7.2 | RSPH17025_RS11200 | -
rxn00300_c0: GTP 7,8-8,9-dihydrolase (diphosphate-forming) | 3 H2O + GTP -> PPi + Formate + 3 H+ + 2,5-Diamino-6-(5'-phosphoribosylamino)-4-pyrimidineone | cytosol | 3.5.4.25 | RSPH17025_RS02125 and RSPH17025_RS15980 | -
rxn02475_c0: 2,5-Diamino-6-hydroxy-4-(5-phosphoribosylamino)-pyrimidine 2-aminohydrolase | H2O + H+ + 2,5-Diamino-6-(5'-phosphoribosylamino)-4-pyrimidineone -> NH3 + 5-Amino-6--5-phosphoribosylaminouracil | cytosol | 3.5.4.26 | RSPH17025_RS04290 | -
rxn02474_c0: 5-amino-6-(5-phosphoribitylamino)uracil:NADP+ 1'-oxidoreductase | NADP + 5-Amino-6--5-phosphoribitylaminouracil <-> NADPH + H+ + 5-Amino-6--5-phosphoribosylaminouracil | cytosol | 1.1.1.193 | RSPH17025_RS04290 | -
rxn05039_c0: pyrimidine phosphatase | H2O + 5-Amino-6--5-phosphoribitylaminouracil -> Phosphate + 4--1-D-Ribitylamino-5-aminouracil | cytosol | 3.1.3.-, 3.1.3.104 | - | -